Sulfur metabolism in Helicobacter pylori HP260ASii
Subsystem of AGORA2 Helicobacter pylori HP260ASii, a genome-scale metabolic model of Helicobacter pylori HP260ASii, version 2.01. It holds 4 reactions and 6 genes.
Reactions are grouped by the subsystem they have in other AGORA2 strains.

1. thiol-containing-reductant:hydroperoxide oxidoreductase
   2 Aryl thiol + Hydroperoxide ⇌ H2O + alcohol + Oxidized thiol-containing reductant (R-S-S-R)  (cytoplasm)
   Genes: WP_000961645.1 or WP_000412964.1

2. 2-mercaptoethanesulfonate,acetoacetate:NADP+ oxidoreductase
   Acetoacetate + Coenzyme M + NADP+ ⇌ CO2 + NADPH + 2-(2-Oxopropylthio)ethanesulfonate  (cytoplasm)
   Genes: WP_001952905.1

3. Thioredoxin reductase (EC 1.8.1.9)
   H+ + NADPH + Oxidized thioredoxin ⇌ NADP+ + Reduced thioredoxin  (cytoplasm)
   Genes: HMPREF1450_RS07010
   MetaNetX MNXR84310

4. Thiosulfate thiol sulfurtransferase
   2 Reduced glutathione + thiosulfate(2-) ⇌ Oxidized glutathione + Hydrogen sulfide + Sulfite  (cytoplasm)
   Genes: HMPREF1450_RS05790 or HMPREF1450_RS09485
   MetaNetX MNXR84885